TCA cycle VIII (Chlamydia) in an organism or community that the file does not name
Subsystem of output (mishakula-group/BioEMMA_article), a genome-scale metabolic model of an organism or community that the file does not name. It holds 20 reactions and 22 genes.

reaction | equation | compartment | EC | gene rule | PMID
rxn00248_c0: (S)-malate:NAD+ oxidoreductase | NAD + L-Malate ⇌ H+ + NADH + Oxaloacetate | cytosol | 1.1.1.37 | BJKHBEAE_03442 | -
rxn00260_c0: L-Aspartate:2-oxoglutarate aminotransferase | 2-Oxoglutarate + L-Aspartate ⇌ L-Glutamate + Oxaloacetate | cytosol | 2.6.1.1, 2.6.1.57, 2.6.1.27 | BJKHBEAE_00475 or BJKHBEAE_01739 or BJKHBEAE_03046 | -
rxn00493_c0: L-Phenylalanine:2-oxoglutarate aminotransferase | 2-Oxoglutarate + L-Phenylalanine ⇌ L-Glutamate + Phenylpyruvate | cytosol | 2.6.1.1, 2.6.1.57, 2.6.1.27 | BJKHBEAE_00475 or BJKHBEAE_01739 or BJKHBEAE_03046 | -
rxn00527_c0: L-Tyrosine:2-oxoglutarate aminotransferase | 2-Oxoglutarate + L-Tyrosine ⇌ L-Glutamate + p-hydroxyphenylpyruvate | cytosol | 2.6.1.1, 2.6.1.57, 2.6.1.27 | BJKHBEAE_00475 or BJKHBEAE_01739 or BJKHBEAE_03046 | -
rxn00647_c0: L-Cysteine:2-oxoglutarate aminotransferase | 2-Oxoglutarate + L-Cysteine ⇌ L-Glutamate + Mercaptopyruvate | cytosol | 2.6.1.1, 2.6.1.57, 2.6.1.27 | BJKHBEAE_00475 or BJKHBEAE_01739 or BJKHBEAE_03046 | -
rxn01757_c0: L-Cysteate:2-oxoglutarate aminotransferase | 2-Oxoglutarate + L-Cysteate ⇌ L-Glutamate + 3-Sulfopyruvate | cytosol | 2.6.1.1, 2.6.1.57, 2.6.1.27 | BJKHBEAE_00475 or BJKHBEAE_01739 or BJKHBEAE_03046 | -
rxn01906_c0: 3-Sulfino-L-alanine:2-oxoglutarate aminotransferase | 2-Oxoglutarate + 3-Sulfinoalanine ⇌ L-Glutamate + 3-Sulfinopyruvate | cytosol | 2.6.1.1, 2.6.1.57, 2.6.1.27 | BJKHBEAE_00475 or BJKHBEAE_01739 or BJKHBEAE_03046 | -
rxn15507_c0: L-erythro-4-Hydroxyglutamate:2-oxoglutarate aminotransferase | 2-Oxoglutarate + (2S,4R)-2-amino-4-hydroxypentanedioate ⇌ L-Glutamate + (2R)-2-hydroxy-4-oxopentanedioate | cytosol | 2.6.1.1, 2.6.1.57, 2.6.1.27 | BJKHBEAE_00475 or BJKHBEAE_01739 or BJKHBEAE_03046 | -
rxn00799_c0: (S)-malate hydro-lyase (fumarate-forming) | L-Malate ⇌ H2O + Fumarate | cytosol | 4.2.1.2 | BJKHBEAE_00381 or BJKHBEAE_00382 or BJKHBEAE_01810 or BJKHBEAE_01828 or BJKHBEAE_02390 | -
rxn08527_c0: fumarate reductase | Fumarate + Menaquinol 8 → Succinate + Menaquinone 8 | cytosol | 1.3.5.1 | (BJKHBEAE_01130 or BJKHBEAE_01844 or BJKHBEAE_01845 or BJKHBEAE_03643) and BJKHBEAE_01842 and BJKHBEAE_01843 | -
rxn00285_c0: Succinate:CoA ligase (ADP-forming) | ATP + CoA + Succinate ⇌ Phosphate + ADP + Succinyl-CoA | cytosol | 6.2.1.5 | BJKHBEAE_03638 and BJKHBEAE_03639 | -
rxn09272_c0: fumarate reductase complex (i.e. FRD, involved in anaerobic respiration, repressed in aerobic respiration) | Succinate + Ubiquinone-8 → Fumarate + Ubiquinol-8 | cytosol | 1.3.5.1 | (BJKHBEAE_01130 or BJKHBEAE_01844 or BJKHBEAE_01845 or BJKHBEAE_03643) and BJKHBEAE_01842 and BJKHBEAE_01843 | -
rxn08528_c0: fumarate reductase | Fumarate + 2-Demethylmenaquinol 8 → Succinate + 2-Demethylmenaquinone 8 | cytosol | 1.3.5.1 | (BJKHBEAE_01130 or BJKHBEAE_01844 or BJKHBEAE_01845 or BJKHBEAE_03643) and BJKHBEAE_01842 and BJKHBEAE_01843 | -
rxn09417_c0: Succinic dehydrogenase | Succinate + Ubiquinone-6 → Fumarate + Ubiquinol-6 | cytosol | 1.3.5.1 | (BJKHBEAE_01130 or BJKHBEAE_01844 or BJKHBEAE_01845 or BJKHBEAE_03643) and BJKHBEAE_01842 and BJKHBEAE_01843 | -
rxn10619_c0: fumarate reductase | Fumarate + Menaquinol6 → Succinate + Menaquinone6 | cytosol | 1.3.5.1 | (BJKHBEAE_01130 or BJKHBEAE_01844 or BJKHBEAE_01845 or BJKHBEAE_03643) and BJKHBEAE_01842 and BJKHBEAE_01843 | -
rxn13706_c0: succinate dehydrogenase (menaquinol 7:0 proton) | Fumarate [cytosol] + mql7 [extracellular space] ⇌ Succinate [cytosol] + Menaquinone 7 [extracellular space] | several | 1.3.5.1 | (BJKHBEAE_01130 or BJKHBEAE_01844 or BJKHBEAE_01845 or BJKHBEAE_03643) and BJKHBEAE_01842 and BJKHBEAE_01843 | -
rxn13707_c0: succinate dehydrogenase (methylmenaquinol 7: 0proton) | Fumarate [cytosol] + methymenaquinol 7 [extracellular space] → Succinate [cytosol] + methylmenaquinone 7 [extracellular space] | several | 1.3.5.1 | (BJKHBEAE_01130 or BJKHBEAE_01844 or BJKHBEAE_01845 or BJKHBEAE_03643) and BJKHBEAE_01842 and BJKHBEAE_01843 | -
rxn01731_c0: Itaconate:CoA ligase (ADP-forming) | H+ + ATP + CoA + Itaconate ⇌ Phosphate + ADP + Itaconyl-CoA | cytosol | 6.2.1.5 | BJKHBEAE_03638 and BJKHBEAE_03639 | -
rxn02459_c0: 3-(3,5-Diiodo-4-hydroxyphenyl)lactate:NAD+ oxidoreductase | NAD + 3-(3,5-Diiodo-4-hydroxyphenyl)lactate ⇌ H+ + NADH + 3,5-Diiodo-4-hydroxyphenylpyruvate | cytosol | 1.1.1.37 | BJKHBEAE_03442 | -
rxn08094_c0: 2-Oxoglutarate dehydrogenase complex | NAD + 2-Oxoglutarate + CoA → CO2 + NADH + Succinyl-CoA | cytosol | 1.2.4.2 | BJKHBEAE_01607 or BJKHBEAE_03257 or BJKHBEAE_03321 or BJKHBEAE_03640 or BJKHBEAE_03641 | -

Genes: BJKHBEAE_03442, BJKHBEAE_00475, BJKHBEAE_01739, BJKHBEAE_03046, BJKHBEAE_03638, BJKHBEAE_03639, BJKHBEAE_00381, BJKHBEAE_00382, BJKHBEAE_01810, BJKHBEAE_01828, BJKHBEAE_02390, BJKHBEAE_01607, BJKHBEAE_03257, BJKHBEAE_03321, BJKHBEAE_03640, BJKHBEAE_03641, BJKHBEAE_01130, BJKHBEAE_01844, BJKHBEAE_01845, BJKHBEAE_03643, BJKHBEAE_01842, BJKHBEAE_01843